Cardiolipin Biosynthesis CL(14:0/i-14:0/a-21:0/23:0) (SMP0203147, PW204840)

Organism: Homo sapiens
Category: Metabolite Pathway / Metabolic

Summary
Cardiolipin (CL) is an important component of the inner mitochondrial membrane where it constitutes about 20% of the total lipid composition. It is essential for the optimal function of numerous enzymes that are involved in mitochondrial energy metabolism (Wikipedia). Cardiolipin biosynthesis occurs mainly in the mitochondria, but there also exists an alternative synthesis route for CDP-diacylglycerol that takes place in the endoplasmic reticulum. This second route may supplement this pathway. All membrane-localized enzymes are coloured dark green in the image. First, dihydroxyacetone phosphate (or glycerone phosphate) from glycolysis is used by the cytosolic enzyme glycerol-3-phosphate dehydrogenase [NAD(+)] to synthesize sn-glycerol 3-phosphate. Second, the mitochondrial outer membrane enzyme glycerol-3-phosphate acyltransferase esterifies an acyl-group to the sn-1 position of sn-glycerol 3-phosphate to form 1-acyl-sn-glycerol 3-phosphate (lysophosphatidic acid or LPA). Third, the enzyme 1-acyl-sn-glycerol-3-phosphate acyltransferase converts LPA into phosphatidic acid (PA or 1,2-diacyl-sn-glycerol 3-phosphate) by esterifying an acyl-group to the sn-2 position of the glycerol backbone. PA is then transferred to the inner mitochondrial membrane to continue cardiolipin synthesis. Fourth, magnesium-dependent phosphatidate cytidylyltransferase catalyzes the conversion of PA into CDP-diacylglycerol. Fifth, CDP-diacylglycerol--glycerol-3-phosphate 3-phosphatidyltransferase synthesizes phosphatidylglycerophosphate (PGP). Sixth, phosphatidylglycerophosphatase and protein-tyrosine phosphatase dephosphorylates PGP to form phosphatidylglycerol (PG). Last, cardiolipin synthase catalyzes the synthesis of cardiolipin by transferring a phosphatidyl group from a second CDP-diacylglycerol to PG. It requires a divalent metal cation cofactor.

References
PMID 16678169, PMID 21173190, PMID 22409430, PMID 18238778, PMID 16460752, PMID 24549054, PMID 7772607, PMID 14702039, PMID 17974005